One subsystem of Model Exported from COBRA Toolbox (gibbslab/GSMs), a genome-scale metabolic model of an organism or community that the file does not name: 7 reactions and 2 genes.
The model file names no subsystems; reactions are grouped by the subsystem or pathway that their identifiers have in BiGG, VMH, KEGG or MetaCyc, so a group may be only a fragment of its pathway.

1. 1,7-dimethylxanthine:oxygen oxidoreductase
   H2O + Oxygen + 1,7_Dimethylxanthine => Hydrogen peroxide + 1,7_Dimethyluric acid  (cytosol)
   Genes: 102596284

2. R07981
   2 H2O + Oxygen + 1,3,7_Trimethyluric acid <=> CO2 + Hydrogen peroxide + 3,6,8_Trimethylallantoin  (cytosol)
   Genes: 102581180

3. rxn07733
   1,7_Dimethylxanthine => 1_Methylxanthine  (cytosol)

4. 1-methylxanthine:oxygen oxidoreductase
   H2O + Oxygen + 1_Methylxanthine => Hydrogen peroxide + 1_Methyluric acid  (cytosol)
   Genes: 102596284

5. S-adenosyl-L-methionine:7-methylxanthine N3-methyltransferase
   S_Adenosyl_L_methionine + 7_Methylxanthine => S_Adenosyl_L_homocysteine + Theobromine  (cytosol)

6. 3,7-dimethylxanthine:oxygen oxidoreductase
   H2O + Oxygen + Theobromine => Hydrogen peroxide + 3,7_Dimethyluric acid  (cytosol)
   Genes: 102596284

7. 7-methylxanthine:oxygen oxidoreductase
   H2O + Oxygen + 7_Methylxanthine => Hydrogen peroxide + 7_Methyluric acid  (cytosol)
   Genes: 102596284

Subsystem: Caffeine metabolism